One subsystem of AGORA2 Streptococcus agalactiae CCUG 29376, a genome-scale metabolic model of Streptococcus agalactiae CCUG 29376, version 2.01: 5 reactions and 6 genes.

- L-cysteinylglycine + H2O -> L-cysteine + Glycine in the cytosol. Alanyl Aminopeptidase (Cys-Gly) (EC 3.4.11.1, 3.4.11.2, 3.4.11.23, 3.4.13.-, 3.4.13.18), encoded by (SAG0055_RS119485 or QOR44_RS04050 [WP_000631567.1]) or SAG0055_RS112175.
- ATP + L-cysteine + L-glutamate -> ADP + gamma-L-Glutamyl-L-cysteine + H+ + phosphate in the cytosol. Gamma-Glutamylcysteine Synthetase (EC 6.3.2.2), encoded by SAG0055_RS113290.
- ATP + gamma-L-Glutamyl-L-cysteine + Glycine -> ADP + Reduced glutathione + H+ + phosphate in the cytosol. Glutathione Synthetase (EC 6.3.2.3), encoded by SAG0055_RS113290.
- 2 Reduced glutathione + NADP+ <-> Oxidized glutathione + H+ + NADPH in the cytosol. glutathione disulfide reductase (EC 1.8.1.7), encoded by SAG0055_RS121440.
- N1,N8-Bis(glutathionyl)spermidine + Hydroperoxide <-> H2O + ROH + Trypanothione disulfide in the cytosol. trypanothione:hydroperoxide oxidoreductase, encoded by ahpC [WP_000060538.1].

Genes: SAG0055_RS119485, QOR44_RS04050, SAG0055_RS112175, SAG0055_RS113290, SAG0055_RS121440, ahpC

Subsystem: Glutathione metabolism